Achromobacter xylosoxidans G1413 (cristalzucsd/Achromobacter_xylosoxidans): Murein Recycling
Organism: Achromobacter xylosoxidans
32 reactions and 25 genes.
The model file names no subsystems; reactions are grouped by the subsystem or pathway that their identifiers have in BiGG, VMH, KEGG or MetaCyc, so a group may be only a fragment of its pathway.

- H2O + Two disacharide linked murein units, pentapeptide crosslinked tetrapeptide (A2pm->D-ala) (middle of chain) -> Two linked disacharide pentapeptide and tetrapeptide murein units (uncrosslinked, middle of chain) in the periplasm. Murein D,D-endopeptidase (murein5px4p) (periplasm), encoded by fig|222.441.peg.3977 or fig|222.441.peg.2433 or fig|222.441.peg.6249 or fig|222.441.peg.887. MetaNetX MNXR101436.
- H2O + Three disacharide linked murein units (tetrapeptide crosslinked tetrapeptide (A2pm->D-ala) & tetrapeptide corsslinked tetrapeptide (A2pm->D-ala)) (middle of chain) -> Three disacharide linked murein units (tetrapeptide crosslinked tetrapeptide (A2pm->D-ala), one uncrosslinked tetrapaptide) (middle of chain) in the periplasm. Murein D,D-endopeptidase (murein4px4px4p) (periplasm), encoded by fig|222.441.peg.3977 or fig|222.441.peg.2433 or fig|222.441.peg.6249 or fig|222.441.peg.887. MetaNetX MNXR143211.
- Three disacharide linked murein units (tetrapeptide crosslinked tetrapeptide (A2pm->D-ala), one uncrosslinked tetrapaptide) (middle of chain) -> N-Acetyl-D-glucosamine(anhydrous)N-Acetylmuramyl-tetrapeptide + Two disacharide linked murein units, tetrapeptide corsslinked tetrapeptide (A2pm->D-ala) (middle of chain) in the periplasm. Murein lytic transglycosylase (murein4px4p4p) (periplasm), encoded by fig|222.441.peg.91 or fig|222.441.peg.3354 or fig|222.441.peg.6065 or fig|222.441.peg.273. MetaNetX MNXR143248.
- H+ [periplasm] + N-Acetyl-D-glucosamine(anhydrous)N-Acetylmuramyl-tetrapeptide [periplasm] -> H+ [cytoplasm] + N-Acetyl-D-glucosamine(anhydrous)N-Acetylmuramyl-tetrapeptide [cytoplasm]. GlcNAc-anhMurNAc tetrapeptide transport in via proton symport (periplasm), encoded by fig|222.441.peg.418. MetaNetX MNXR95549.
- N-Acetyl-D-glucosamine(anhydrous)N-Acetylmuramyl-tetrapeptide + H2O -> N-Acetyl-D-glucosamine(anhydrous)N-Acetylmuramyl-tripeptide + D-Alanine in the cytoplasm. N-Acetyl-D-glucosamine(anhydrous)N-Acetylmuramyl-tetrapeptide L,D-carboxypeptidase, encoded by fig|222.441.peg.4067. MetaNetX MNXR95547.
- N-Acetyl-D-glucosamine(anhydrous)N-Acetylmuramyl-tripeptide + H2O -> 1,6-anhydrous-N-Acetylmuramyl-tripeptide + N-Acetyl-D-glucosamine in the cytoplasm. N-Acetyl-D-glucosamine(anhydrous)N-Acetylmuramyl-tripeptide beta -1,4-N-acetylglucosaminidase, encoded by fig|222.441.peg.5589. MetaNetX MNXR95544.
- 1,6-anhydrous-N-Acetylmuramyl-tripeptide + H2O -> 1,6-anhydrous-N-Acetylmuramate + L-alanine-D-glutamate-meso-2,6-diaminoheptanedioate in the cytoplasm. Anhydrous-N-Acetylmuramyl-tripeptide amidase, encoded by fig|222.441.peg.1682. MetaNetX MNXR95792.
- H2O + L-alanine-D-glutamate-meso-2,6-diaminoheptanedioate -> Meso-2,6-Diaminoheptanedioate + L-alanine-D-glutamate in the cytoplasm. L-alanyl-gamma-D-glutamyl-meso-diaminopimelate hydrolase, encoded by fig|222.441.peg.3575. MetaNetX MNXR101002.
- UDP-N-acetylmuramate + ATP + L-alanine-D-glutamate-meso-2,6-diaminoheptanedioate -> H+ + ADP + Phosphate + UDP-N-acetylmuramoyl-L-alanyl-D-gamma-glutamyl-meso-2,6-diaminopimelate in the cytoplasm. UDP-N-acetylmuramate:L-alanyl-gamma-D-glutamyl-meso-diaminopimelate ligase, encoded by fig|222.441.peg.240. MetaNetX MNXR143440.
- ATP + H2O + 1,6-anhydrous-N-Acetylmuramate -> H+ + N-acetylmuramate 6-phosphate + ADP in the cytoplasm. 1,6-anhydrous-N-Acetylmuramate kinase, encoded by fig|222.441.peg.185. MetaNetX MNXR95840.
- N-Acetyl-D-glucosamine(anhydrous)N-Acetylmuramyl-tripeptide + H2O -> N-Acetyl-D-glucosamine(anhydrous)N-Acetylmuramic acid + L-alanine-D-glutamate-meso-2,6-diaminoheptanedioate in the cytoplasm. N-Acetyl-D-glucosamine(anhydrous)N-Acetylmuramyl-tripeptide amidase, encoded by fig|222.441.peg.1682. MetaNetX MNXR95543.
- N-Acetyl-D-glucosamine(anhydrous)N-Acetylmuramic acid + H2O -> N-Acetyl-D-glucosamine + 1,6-anhydrous-N-Acetylmuramate in the cytoplasm. N-Acetyl-D-glucosamine(anhydrous)N-Acetylmuramyl beta -1,4-N-acetylglucosaminidase, encoded by fig|222.441.peg.5589. MetaNetX MNXR95550.
- N-Acetyl-D-glucosamine(anhydrous)N-Acetylmuramyl-tetrapeptide + H2O -> N-Acetyl-D-glucosamine + 1,6-anhydrous-N-Acetylmuramyl-tetrapeptide in the cytoplasm. N-Acetyl-D-glucosamine(anhydrous)N-Acetylmuramyl-tetrapeptide beta -1,4-N-acetylglucosaminidase, encoded by fig|222.441.peg.5589. MetaNetX MNXR95548.
- 1,6-anhydrous-N-Acetylmuramyl-tetrapeptide + H2O -> 1,6-anhydrous-N-Acetylmuramyl-tripeptide + D-Alanine in the cytoplasm. Anhydrous-N-Acetylmuramyl-tetrapeptide L,D-carboxypeptidase, encoded by fig|222.441.peg.4067. MetaNetX MNXR95794.
- 1,6-anhydrous-N-Acetylmuramyl-tetrapeptide + H2O -> L-alanine-D-glutamate-meso-2,6-diaminoheptanedioate-D-alanine + 1,6-anhydrous-N-Acetylmuramate in the cytoplasm. Anhydrous-N-Acetylmuramyl-tetrapeptide amidase, encoded by fig|222.441.peg.1682. MetaNetX MNXR95793.
- L-alanine-D-glutamate-meso-2,6-diaminoheptanedioate-D-alanine + H2O -> D-Alanine + L-alanine-D-glutamate-meso-2,6-diaminoheptanedioate in the cytoplasm. Tetrapeptide L,D-carboxypeptidase, encoded by fig|222.441.peg.4067. MetaNetX MNXR95049.
- UDP-N-acetylmuramate + ATP + L-alanine-D-glutamate-meso-2,6-diaminoheptanedioate-D-alanine -> H+ + ADP + Phosphate + UDP-N-acetylmuramoyl-L-alanyl-D-gamma-glutamyl-meso-2,6-diaminopimelate-D-alanine in the cytoplasm. UDP-N-acetylmuramate:L-alanyl-gamma-D-glutamyl-meso-diaminopimelate-D-alanine ligase, encoded by fig|222.441.peg.240. MetaNetX MNXR143441.
- UDP-N-acetylmuramoyl-L-alanyl-D-gamma-glutamyl-meso-2,6-diaminopimelate-D-alanine + H2O -> UDP-N-acetylmuramoyl-L-alanyl-D-gamma-glutamyl-meso-2,6-diaminopimelate + D-Alanine in the cytoplasm. UDP-N-acetylmuramoyl-L-alanyl-D-gamma-glutamyl-meso-2,6-diaminopimelate-D-alanine L,D-carboxypeptidase, encoded by fig|222.441.peg.4067. MetaNetX MNXR105116.
- N-Acetyl-D-glucosamine(anhydrous)N-Acetylmuramyl-tetrapeptide + H2O -> L-alanine-D-glutamate-meso-2,6-diaminoheptanedioate-D-alanine + N-Acetyl-D-glucosamine(anhydrous)N-Acetylmuramic acid in the cytoplasm. N-Acetyl-D-glucosamine(anhydrous)N-Acetylmuramyl-tetrapeptide amidase, encoded by fig|222.441.peg.1682. MetaNetX MNXR95546.
- H2O + N-Acetyl-D-glucosamine(anhydrous)N-Acetylmuramyl-tetrapeptide -> L-alanine-D-glutamate-meso-2,6-diaminoheptanedioate-D-alanine + N-Acetyl-D-glucosamine(anhydrous)N-Acetylmuramic acid in the periplasm. N-Acetyl-D-glucosamine(anhydrous)N-Acetylmuramyl-tetrapeptide amidase (periplasm), encoded by fig|222.441.peg.6764 or fig|222.441.peg.6295 or fig|222.441.peg.1288. MetaNetX MNXR95546.
- H2O + L-alanine-D-glutamate-meso-2,6-diaminoheptanedioate-D-alanine -> L-alanine-D-glutamate-meso-2,6-diaminoheptanedioate + D-Alanine in the periplasm. Tetrapeptide L,D-carboxypeptidase (periplasm), encoded by fig|222.441.peg.6249. MetaNetX MNXR95049.
- L-alanine-D-glutamate-meso-2,6-diaminoheptanedioate [periplasm] + ATP [cytoplasm] + H2O [cytoplasm] -> H+ [cytoplasm] + ADP [cytoplasm] + Phosphate [cytoplasm] + L-alanine-D-glutamate-meso-2,6-diaminoheptanedioate [cytoplasm]. Tripeptide (LalaDgluMdap) transport via ABC system (periplasm), encoded by (fig|222.441.peg.3175 and fig|222.441.peg.3174) or fig|222.441.peg.5515 or (fig|222.441.peg.3173 and fig|222.441.peg.3761 and fig|222.441.peg.2795). MetaNetX MNXR94970.
- H+ [periplasm] + N-Acetyl-D-glucosamine(anhydrous)N-Acetylmuramic acid [periplasm] -> H+ [cytoplasm] + N-Acetyl-D-glucosamine(anhydrous)N-Acetylmuramic acid [cytoplasm]. GlcNAc-anhMurNAc transport in via proton symport (periplasm), encoded by fig|222.441.peg.418. MetaNetX MNXR95555.
- H2O + N-Acetyl-D-glucosamine(anhydrous)N-Acetylmuramyl-tetrapeptide -> N-Acetyl-D-glucosamine(anhydrous)N-Acetylmuramyl-tripeptide + D-Alanine in the periplasm. N-Acetyl-D-glucosamine(anhydrous)N-Acetylmuramyl-tetrapeptide L,D-carboxypeptidase (periplasmic), encoded by fig|222.441.peg.6249. MetaNetX MNXR95547.
- H+ [periplasm] + N-Acetyl-D-glucosamine(anhydrous)N-Acetylmuramyl-tripeptide [periplasm] -> H+ [cytoplasm] + N-Acetyl-D-glucosamine(anhydrous)N-Acetylmuramyl-tripeptide [cytoplasm]. GlcNAc-anhMurNAc tripeptide transport in via proton symport (periplasm), encoded by fig|222.441.peg.418. MetaNetX MNXR95545.
- H2O + N-Acetyl-D-glucosamine(anhydrous)N-Acetylmuramyl-tripeptide -> L-alanine-D-glutamate-meso-2,6-diaminoheptanedioate + N-Acetyl-D-glucosamine(anhydrous)N-Acetylmuramic acid in the periplasm. N-Acetyl-D-glucosamine(anhydrous)N-Acetylmuramyl-tripeptide amidase (periplasm), encoded by fig|222.441.peg.6764 or fig|222.441.peg.6295 or fig|222.441.peg.1288. MetaNetX MNXR95543.
- H2O + Two disacharide linked murein units, tetrapeptide corsslinked tetrapeptide (A2pm->D-ala) (middle of chain) -> Two linked disacharide tetrapeptide murein units (uncrosslinked, middle of chain) in the periplasm. Murein D,D-endopeptidase (murein4px4p) (periplasm), encoded by fig|222.441.peg.6249 or fig|222.441.peg.3977 or fig|222.441.peg.2433 or fig|222.441.peg.184. MetaNetX MNXR143210.
- Two linked disacharide tetrapeptide murein units (uncrosslinked, middle of chain) -> 2 N-Acetyl-D-glucosamine(anhydrous)N-Acetylmuramyl-tetrapeptide in the periplasm. Murein lytic transglycosylase (murein4p4p) (periplasm), encoded by fig|222.441.peg.91 or fig|222.441.peg.3354 or fig|222.441.peg.6065 or fig|222.441.peg.273. MetaNetX MNXR143245.
- Two disacharide linked murein units, tripeptide crosslinked tetrapeptide (A2pm->D-ala) (middle of chain) + H2O -> Two linked disacharide tetrapeptide and tripeptide murein units (uncrosslinked, middle of chain) in the periplasm. Murein D,D-endopeptidase (murein3px4p) (periplasm), encoded by fig|222.441.peg.6249 or fig|222.441.peg.3977 or fig|222.441.peg.2433 or fig|222.441.peg.184. MetaNetX MNXR101435.
- Two linked disacharide tetrapeptide and tripeptide murein units (uncrosslinked, middle of chain) -> N-Acetyl-D-glucosamine(anhydrous)N-Acetylmuramyl-tetrapeptide + N-Acetyl-D-glucosamine(anhydrous)N-Acetylmuramyl-tripeptide in the periplasm. Murein lytic transglycosylase (murein4p3p) (periplasm), encoded by fig|222.441.peg.91 or fig|222.441.peg.3354 or fig|222.441.peg.6065 or fig|222.441.peg.273. MetaNetX MNXR143246.
- H2O + Two disacharide linked murein units, tripeptide crosslinked tripeptide (A2pm->A2pm) (middle of chain) -> Two linked disacharide tripeptide murein units (uncrosslinked, middle of chain) in the periplasm. Murein L,D-endopeptidase (murein3px3p) (periplasm), encoded by fig|222.441.peg.3977 or fig|222.441.peg.6249. MetaNetX MNXR143242.
- Two linked disacharide tripeptide murein units (uncrosslinked, middle of chain) -> 2 N-Acetyl-D-glucosamine(anhydrous)N-Acetylmuramyl-tripeptide in the periplasm. Murein lytic transglycosylase (murein3p3p) (periplasm), encoded by fig|222.441.peg.91 or fig|222.441.peg.3354 or fig|222.441.peg.6065 or fig|222.441.peg.273. MetaNetX MNXR143247.